One subsystem of Model Exported from COBRA Toolbox (emilpaulitz/PCM), a genome-scale metabolic model of an organism or community that the file does not name: 11 reactions and 65 genes.

- NADP+ + Malate -> NADPH + CO2, carbon dioxide + Pyruvate in the chloroplast. (S)-Malate:NADP+ oxidoreductase(oxaloacetate-decarboxylating) (EC 1.1.1.40), encoded by LOC107772805 or LOC107828338 or lcl_NW_015863519.1_prot_XP_016515701.1_28021 or lcl_NW_015885126.1_prot_XP_016439097.1_34688 or lcl_NW_015885126.1_prot_XP_016439098.1_34689 or lcl_NW_015885126.1_prot_XP_016439099.1_34690 or lcl_NW_015885126.1_prot_XP_016439100.1_34691.
- H2O, water + Adenosine 5-triphosphate + Pyruvate -> Orthophosphate + Adenosine 5-monophosphate + Phosphoenolpyruvate + 2 H+, proton in the chloroplast. ATP:pyruvate,water phosphotransferase (EC 2.7.9.2), encoded by GRMZM2G412611_T01.CDS. Evidence and GPR from Uniprot or BRENDA
- 2-Phosphoglycerate <-> H2O, water + Phosphoenolpyruvate in the chloroplast. 2-phospho-D-glycerate hydro-lyase (phosphoenolpyruvate-forming) (EC 4.2.1.11), encoded by LOC107781796 or LOC107832416 or lcl_NW_015863651.1_prot_XP_016515746.1_28060 or lcl_NW_015907946.1_prot_XP_016458052.1_51719.
- H2O, water + Fructose 1,6-bisphosphate -> Orthophosphate + 2 H+, proton + D-Fructose 6-phosphate in the chloroplast. D-Fructose-1,6-bisphosphate 1-phosphohydrolase (EC 3.1.3.11), encoded by LOC107784539 or LOC107784541 or LOC107784747 or LOC107792237 or LOC107815643 or LOC107819549 or lcl_NW_015811515.1_prot_XP_016496744.1_10934 or lcl_NW_015911433.1_prot_XP_016461409.1_54733 or lcl_NW_015920850.1_prot_XP_016469916.1_62416.
- NAD+ + Malate <-> NADH + Oxaloacetate + H+, proton in the chloroplast. (S)-malate:NAD+ oxidoreductase (EC 1.1.1.37), encoded by LOC107769200 or LOC107783258 or LOC107788327 or LOC107791360 or LOC107821463.
- NAD+ + Orthophosphate + Glyceraldehyde 3-phosphate <-> NADH + H+, proton + 3-Phospho-D-glyceroyl phosphate in the chloroplast. D-glyceraldehyde-3-phosphate:NAD+ oxidoreductase (phosphorylating) (EC 1.2.1.12, 1.2.1.59), encoded by LOC107827613 or lcl_NW_015848019.1_prot_XP_016510273.1_23128.
- Fructose 1,6-bisphosphate <-> 4 H+, proton + Dihydroxyacetone phosphate + Glyceraldehyde 3-phosphate in the chloroplast. D-fructose-1,6-bisphosphate D-glyceraldehyde-3-phosphate-lyase (glycerone-phosphate-forming) (EC 4.1.2.13), encoded by LOC107759369 or LOC107771489 or LOC107791431 or LOC107797422 or LOC107807065 or LOC107823486 or LOC107824494 or LOC107829473 or lcl_NW_015800256.1_prot_XP_016468980.1_6120 or lcl_NW_015834458.1_prot_XP_016505617.1_18939 or lcl_NW_015837797.1_prot_XP_016506759.1_19955 or lcl_NW_015853993.1_prot_XP_016512409.1_25056 or lcl_NW_015866573.1_prot_XP_016432784.1_28995 or lcl_NW_015891546.1_prot_XP_016446340.1_41214 or lcl_NW_015910891.1_prot_XP_016460945.1_54317 or lcl_NW_015928153.1_prot_XP_016475807.1_67704 or lcl_NW_015943878.1_prot_XP_016486839.1_77636.
- Glyceraldehyde 3-phosphate <-> Dihydroxyacetone phosphate in the chloroplast. D-glyceraldehyde-3-phosphate aldose-ketose-isomerase (EC 5.3.1.1), encoded by LOC107760622 or LOC107769721 or LOC107806500 or lcl_NW_015885035.1_prot_XP_016439038.1_34636 or lcl_NW_015942802.1_prot_XP_016486151.1_77016.
- Adenosine 5-triphosphate + 3-Phosphoglycerate <-> Adenosine 5-diphosphate + 3-Phospho-D-glyceroyl phosphate in the chloroplast. ATP:3-phospho-D-glycerate 1-phosphotransferase (EC 2.7.2.3), encoded by LOC107798205 or LOC107813429 or lcl_NW_015806048.1_prot_XP_016494189.1_8626 or lcl_NW_015820216.1_prot_XP_016500306.1_14147 or lcl_NW_015910306.1_prot_XP_016460362.1_53791 or lcl_NW_015915012.1_prot_XP_016464923.1_57919 or lcl_NW_015929347.1_prot_XP_016476661.1_68469 or lcl_NW_015929347.1_prot_XP_016476662.1_68468 or lcl_NW_015952925.1_prot_XP_016492345.1_82566.
- alpha-D-Glucose 6-phosphate <-> D-Fructose 6-phosphate in the chloroplast. alpha-D-Glucose 6-phosphate ketol-isomerase (EC 5.3.1.9), encoded by LOC107788918 or LOC107819267 or lcl_NW_015821684.1_prot_XP_016500850.1_14642 or lcl_NW_015916430.1_prot_XP_016466141.1_59027 or lcl_NW_015916430.1_prot_XP_016466143.1_59026.
- NAD+ + Malate -> NADH + CO2, carbon dioxide + Pyruvate in the chloroplast. (S)-malate:NAD+ oxidoreductase (decarboxylating) (EC 1.1.1.38, 1.1.1.39), encoded by LOC107810978. Imported from aragem model, gpr from Uniprot

Genes: LOC107772805, LOC107828338, lcl_NW_015863519.1_prot_XP_016515701.1_28021, lcl_NW_015885126.1_prot_XP_016439097.1_34688, lcl_NW_015885126.1_prot_XP_016439098.1_34689, lcl_NW_015885126.1_prot_XP_016439099.1_34690, lcl_NW_015885126.1_prot_XP_016439100.1_34691, LOC107769200, LOC107783258, LOC107788327, LOC107791360, LOC107821463, LOC107781796, LOC107832416, lcl_NW_015863651.1_prot_XP_016515746.1_28060, lcl_NW_015907946.1_prot_XP_016458052.1_51719, LOC107784539, LOC107784541, LOC107784747, LOC107792237, LOC107815643, LOC107819549, lcl_NW_015811515.1_prot_XP_016496744.1_10934, lcl_NW_015911433.1_prot_XP_016461409.1_54733, lcl_NW_015920850.1_prot_XP_016469916.1_62416, LOC107760622, LOC107769721, LOC107806500, lcl_NW_015885035.1_prot_XP_016439038.1_34636, lcl_NW_015942802.1_prot_XP_016486151.1_77016, LOC107827613, lcl_NW_015848019.1_prot_XP_016510273.1_23128, LOC107759369, LOC107771489, LOC107791431, LOC107797422, LOC107807065, LOC107823486, LOC107824494, LOC107829473, lcl_NW_015800256.1_prot_XP_016468980.1_6120, lcl_NW_015834458.1_prot_XP_016505617.1_18939, lcl_NW_015837797.1_prot_XP_016506759.1_19955, lcl_NW_015853993.1_prot_XP_016512409.1_25056, lcl_NW_015866573.1_prot_XP_016432784.1_28995, lcl_NW_015891546.1_prot_XP_016446340.1_41214, lcl_NW_015910891.1_prot_XP_016460945.1_54317, lcl_NW_015928153.1_prot_XP_016475807.1_67704, lcl_NW_015943878.1_prot_XP_016486839.1_77636, LOC107798205, LOC107813429, lcl_NW_015806048.1_prot_XP_016494189.1_8626, lcl_NW_015820216.1_prot_XP_016500306.1_14147, lcl_NW_015910306.1_prot_XP_016460362.1_53791, lcl_NW_015915012.1_prot_XP_016464923.1_57919, lcl_NW_015929347.1_prot_XP_016476661.1_68469, lcl_NW_015929347.1_prot_XP_016476662.1_68468, lcl_NW_015952925.1_prot_XP_016492345.1_82566, LOC107788918, LOC107819267, lcl_NW_015821684.1_prot_XP_016500850.1_14642, lcl_NW_015916430.1_prot_XP_016466141.1_59027, lcl_NW_015916430.1_prot_XP_016466143.1_59026, LOC107810978, GRMZM2G412611_T01.CDS

Subsystem: MetaCyc:gluconeogenesis I